Phenylalanine metabolism in Anaeromassilibacillus sp. An172 (metagenomic species pangenome msp_1335)
Subsystem of Gut microbiome atlas model msp_1335, a genome-scale metabolic model of Anaeromassilibacillus sp. An172 (metagenomic species pangenome msp_1335). It holds 6 reactions.
The model file names no subsystems; reactions are grouped by the subsystem or pathway that their identifiers have in BiGG, VMH, KEGG or MetaCyc, so a group may be only a fragment of its pathway.

1. acetaldehyde:NAD+ oxidoreductase (CoA-acetylating), EC 1.2.1.10
   NAD + CoA + Acetaldehyde => NADH + Acetyl-CoA + H+  (cytosol)

2. L-Phenylalanine:2-oxoglutarate aminotransferase, EC 2.6.1.1, 2.6.1.1, 2.6.1.9, 2.6.1.5, 2.6.1.57, 2.6.1.58, 2.6.1.9
   2-Oxoglutarate + L-Phenylalanine <=> L-Glutamate + Phenylpyruvate  (cytosol)

3. Phenylpropanoate:NAD+ delta2-oxidoreductase, EC 1.3.1.31
   NADH + H+ + (E)-Cinnamate => NAD + Phenylpropanoate  (cytosol)

4. Phenylacetaldehyde:NAD+ oxidoreductase, EC 1.2.1.39, 1.2.1.5
   NADH + H+ + PACT => H2O + NAD + alpha-Tolualdehyde  (cytosol)

5. Phenylacetate:CoA ligase, EC 6.2.1.30
   ATP + CoA + PACT => PPi + AMP + Phenylacetyl-CoA  (cytosol)

6. Phenethylamine:oxygen oxidoreductase (deaminating), EC 1.4.3.21, 1.4.3.4, 1.4.3.6
   H2O + O2 + Phenethylamine => NH3 + H2O2 + alpha-Tolualdehyde  (cytosol)